A KEGG organism pathway
Organism: Escherichia coli O83:H1 NRG 857C (AIEC) (Prokaryotes > Bacteria > Enterobacteria > Escherichia)
Derived from the reference map by orthology, which does not show that the pathway is active here.

[Interactions and regulation (reference wiring, genes placed by orthology)]
* NRG857_09460 [cheA] activates NRG857_09435 [cheY] and NRG857_09440 [cheB] by phosphorylation.
* NRG857_09440 [cheB] activates and inhibits NRG857_22005 [tsr]/NRG857_09450 [tar] and NRG857_15295 [aer] by demethylation.
* NRG857_15295 [aer] activates the complex of NRG857_09455 [cheW] + NRG857_09460 [cheA].
* NRG857_22005 [tsr]/NRG857_09450 [tar] activates the complex of NRG857_09455 [cheW] + NRG857_09460 [cheA].
* NRG857_09435 [cheY] acts indirectly on the complex of fliN + fliM + fliG.
* The complex of fliN + fliM + fliG acts indirectly on the complex of NRG857_09470 [motA] + motB/NRG857_01255 [motB].
* NRG857_09445 [cheR] activates and inhibits NRG857_22005 [tsr]/NRG857_09450 [tar] and NRG857_15295 [aer] by methylation.
* NRG857_09430 [cheZ] inhibits NRG857_09435 [cheY] by dephosphorylation.
* fliN inhibits NRG857_09435 [cheY] by dephosphorylation.
* Maltose activates malE.
* malE activates NRG857_09450 [tar].
* NRG857_09450 [tar] activates the complex of NRG857_09455 [cheW] + NRG857_09460 [cheA].
* D-Ribose activates NRG857_16140 [rbsB]/NRG857_18680 [rbsB].
* D-Galactose activates NRG857_10920 [mglB].
* Dipeptide activates dipeptide transporter.
* Serine activates NRG857_22005 [tsr].
* NRG857_22005 [tsr] activates the complex of NRG857_09455 [cheW] + NRG857_09460 [cheA].
* L-Aspartate activates NRG857_09450 [tar].

[Genes]
* NRG857_22005: methyl-accepting chemotaxis protein I, serine sensor receptor [K05874]
* NRG857_09450: methyl-accepting chemotaxis protein II [K05875]
* NRG857_15295: fused signal transducer for aerotaxis sensory component/methyl accepting chemotaxis component [K03776]
* malE (NRG857_20160): maltose ABC transporter periplasmic protein [K10108]
* NRG857_16140: putative ABC-type sugar transport system, periplasmic component [K10439]
* NRG857_18680: D-ribose transporter subunit RbsB [K10439]
* NRG857_10920: galactose-binding transport protein MglB [K10540]
* dipeptide transporter (NRG857_17620): periplasmic-binding component of ABC superfamily protein [K12368]
* NRG857_09460: chemotaxis protein CheA [K03407; EC 2.7.13.3]
* NRG857_09455: purine-binding chemotaxis protein [K03408]
* NRG857_09435: chemotaxis regulatory protein CheY [K03413]
* NRG857_09430: chemotaxis regulator CheZ [K03414]
* NRG857_09440: chemotaxis-specific methylesterase [K03412; EC 3.1.1.61, 3.5.1.44]
* NRG857_09445: chemotaxis methyltransferase CheR [K00575; EC 2.1.1.80]
* fliG (NRG857_09690): flagellar motor switch protein G [K02410]
* fliM (NRG857_09720): flagellar motor switch protein FliM [K02416]
* fliN (NRG857_09725): flagellar motor switch protein FliN [K02417]
* NRG857_09470: flagellar motor protein MotA [K02556]
* NRG857_01255: hypothetical protein [K02557]
* motB (NRG857_09465): flagellar motor protein MotB [K02557]

Name of this pathway: Bacterial chemotaxis - Escherichia coli O83:H1 NRG 857C (AIEC)
KEGG pathway eln02030
Class: Cellular Processes > Cell motility
